dimethyl sulfide biosynthesis from methionine in an organism or community that the file does not name
Subsystem of GCA_030284685.1 (dienerlab/2026_strain_course), a genome-scale metabolic model of an organism or community that the file does not name. It holds 4 reactions and 2 genes.

reaction | equation | compartment | EC | gene rule | PMID
rxn00456_c0: L-methionine methanethiol-lyase (deaminating;2-oxobutanoate-forming) | H2O + L-Methionine => NH3 + MTTL + 2-Oxobutyrate | cytosol | 4.4.1.11 | JASUZV010000003_1_125 or JASUZV010000007_1_18 | -
rxn03263_c0: Selenomethionine methanethiol-lyase (deaminating) | H2O + Selenomethionine <=> NH3 + 2-Oxobutyrate + Methaneselenol | cytosol | 4.4.1.1, 4.4.1.28 | JASUZV010000003_1_125 or JASUZV010000007_1_18 | -
rxn14359_c0: L-methionine methanethiol-lyase | L-Methionine <=> MTTL + 2-Aminobut-2-enoate | cytosol | 4.4.1.11 | JASUZV010000003_1_125 or JASUZV010000007_1_18 | -
rxn14167_c0: 2-Aminobut-2-enoate aminohydrolase (spontaneous) | H2O + 2-Aminobut-2-enoate => NH3 + 2-Oxobutyrate | cytosol | 4.4.1.1, 4.4.1.28 | JASUZV010000003_1_125 or JASUZV010000007_1_18 | -

Genes: JASUZV010000003_1_125, JASUZV010000007_1_18